Organism: Homo sapiens
Category: Metabolic

Description:
A triglyceride (TG, triacylglycerol, TAG, or triacylglyceride) is an ester derived from glycerol and three fatty acids. Triglycerides are the main constituents of body fat in humans and other animals, as well as vegetable fat. They are also present in the blood to enable the bidirectional transference of adipose fat and blood glucose from the liver, and are a major component of human skin oils. (Wikipedia) De novo biosynthesis of triglycerides is also known as the phosphatidic acid pathway, and it is mainly associated with the liver and adipose tissue. All membrane-localized enzymes are coloured dark green in the image. First, dihydroxyacetone phosphate (or glycerone phosphate) from glycolysis is used by the cytosolic enzyme glycerol-3-phosphate dehydrogenase [NAD(+)] to synthesize sn-glycerol 3-phosphate. Second, the mitochondrial outer membrane enzyme glycerol-3-phosphate acyltransferase esterifies an acyl-group to the sn-1 position of sn-glycerol 3-phosphate to form 1-acyl-sn-glycerol 3-phosphate (lysophosphatidic acid or LPA). The next three steps are localized to the endoplasmic reticulum membrane. The enzyme 1-acyl-sn-glycerol-3-phosphate acyltransferase converts LPA into phosphatidic acid (1,2-diacyl-sn-glycerol 3-phosphate) by esterifying an acyl-group to the sn-2 position of the glycerol backbone. Next, magnesium-dependent phosphatidate phosphatase catalyzes the conversion of phosphatidic acid into diacylglycerol. Last, the enzyme diacylglycerol O-acyltransferase synthesizes triacylglycerol from diacylglycerol and a fatty acyl-CoA.

Reactions and transport:
1. NADH + Dihydroxyacetone phosphate + Hydrogen Ion => NAD + Glycerol 3-phosphate; catalysed by Glycerol-3-phosphate dehydrogenase [NAD(+)], cytoplasmic (GPD1)
2. Eicosanoyl-CoA + Glycerol 3-phosphate => Coenzyme A + LPA(20:0/0:0); catalysed by Glycerol-3-phosphate acyltransferase 1, mitochondrial (GPAM)
3. Isotetracosanoyl-CoA + LPA(20:0/0:0) => Coenzyme A + PA(20:0/i-24:0); catalysed by 1-acyl-sn-glycerol-3-phosphate acyltransferase alpha (AGPAT1)
4. Water + PA(20:0/i-24:0) => DG(20:0/i-24:0/0:0) + Phosphate; catalysed by Phosphatidate phosphatase LPIN1 (LPIN1)
5. DG(20:0/i-24:0/0:0) + Isooctadecanoyl-CoA => Coenzyme A + TG(20:0/i-24:0/i-18:0); catalysed by Diacylglycerol O-acyltransferase 1 (DGAT1)

Linked pathways:
Glycolysis via Dihydroxyacetone phosphate

Proteins:
Glycerol-3-phosphate acyltransferase 1, mitochondrial (GPAM, Q9HCL2); Glycerol-3-phosphate dehydrogenase [NAD(+)], cytoplasmic (GPD1, P21695); 1-acyl-sn-glycerol-3-phosphate acyltransferase alpha (AGPAT1, Q99943); Diacylglycerol O-acyltransferase 1 (DGAT1, O75907); Phosphatidate phosphatase LPIN1 (LPIN1, Q14693)

Metabolites:
Coenzyme A; DG(20:0/i-24:0/0:0); Dihydroxyacetone phosphate; Eicosanoyl-CoA; Glycerol 3-phosphate; Hydrogen Ion; Isooctadecanoyl-CoA; Isotetracosanoyl-CoA; LPA(20:0/0:0); NAD; NADH; PA(20:0/i-24:0); Phosphate; TG(20:0/i-24:0/i-18:0); Water

References:
PMID 18238778, PMID 21873652, PMID 16214399, PMID 8944226, PMID 24549054, PMID 7772607, PMID 14702039, PMID 17974005

Pathway: De Novo Triacylglycerol Biosynthesis TG(20:0/i-24:0/i-18:0) (SMP0034412, PW035314)